Inositol phosphate metabolism - Nocardioides sp. QY071
KEGG pathway nocq00562
Organism: Nocardioides sp. QY071 (Prokaryotes > Bacteria > Actinomycetota > Nocardioides)
Derived from the reference map by orthology, which does not show that the pathway is active here.
Only part of this genome's gene assignments is listed here.
Class: Metabolism > Carbohydrate metabolism

Reactions
  Glycerone phosphate => D-Glyceraldehyde 3-phosphate. D-Glyceraldehyde 3-phosphate <=> Glycerone phosphate (R01015, EC 5.3.1.1). Catalysed by triosephosphate isomerase (TIM): tpiA (QI633_13955).
